Cardiolipin Biosynthesis CL(16:1(11Z)/16:1(9Z)/16:1(11Z)/16:1(9Z)) (SMP0011823, PW012681)

Organism: Saccharomyces cerevisiae
Category: Metabolic

Summary:
The biosynthesis of cardiolipin (CL) begins in the endoplasmic reticulum. Glycerone phosphate interacts with an NADPH resulting in the release of NADP and glycerol 3-phosphate. Glycerol 3-phosphate reacts with glycerol-3-phosphate O-acyltransferase resulting in the release of 1-acyl-sn-glycerol 3-phosphate (lysophosphatidic acid or LysoPA). The resulting compound reacts with an acyl-CoA via lysophosphatidate acyltransferase, resulting in the release of a phosphatidic acid (PA or 1,2-diacyl-sn-glycerol 3-phosphate). Phosphatidic acid is transported to the mitochondrial outer membrane. Once in, it gets transported into the mitochondrial inner membrane. The phosphatidic acid reacts with cytidine triphosphate through a phosphatidate cytidyltransferase resulting in the release of a CDP-diacylglycerol (CDP-DG). The resulting compound reacts with a glycerol 3-phosphate through a CDP-diacylglycerol-glycerol-3-phosphate 3-phosphatidyltransferase resulting in the release of cytidine monophosphate and phosphatidylglycerophosphate (PGP). PGP reacts with phosphatidylglycerophosphatase GEP4 resulting in the release of phosphatidylglycerol (PG). PG reacts with a CDP-DG through a cardiolipin synthase resulting in the release of CL and cytidine monophosphate. Cardiolipin remodelling begins with the removal of an acyl chain to form 1-monolysocardiolipin (1-MLCL) via the lipase Cld1p. This is followed by the enzyme Taz1p transferring an acyl chain from a phospholipid (e.g. phosphatidylcholine) to reform cardiolipin.

Reactions:
1. Hydrogen Ion + Glycerone phosphate + NADPH => NADP + Glycerol 3-phosphate
2. (2E)-Hexadecenoyl-CoA + Glycerol 3-phosphate => Coenzyme A + 1-palmitoylglycerol 3-phosphate; catalyst: Glycerol-3-phosphate O-acyltransferase (GPT2, SCT1)
3. Palmityl-CoA + 1-palmitoylglycerol 3-phosphate => Coenzyme A + PA(16:1(11Z)/16:1(9Z)); catalyst: oleoyl-CoA: lysophosphatidate acyltransferase (LOA1, ALE1, TGL4, SLC1, TGL5)
4. Transport: PA(16:1(11Z)/16:1(9Z)) [Endoplasmic Reticulum] => PA(16:1(11Z)/16:1(9Z)) [Mitochondrial Outer Membrane]; transporter: ERMES COMPLEX (MMM1, MDM12, MDM10, MDM34)
5. Transport: PA(16:1(11Z)/16:1(9Z)) [Mitochondrial Outer Membrane] => PA(16:1(11Z)/16:1(9Z)) [Inner Membrane]; transporter: Ups1/Mdm35p heterodimer (UPS1, MDM35)
6. Cytidine triphosphate + Hydrogen Ion + PA(16:1(11Z)/16:1(9Z)) => CDP-DG(16:1(11Z)/16:1(9Z)) + Pyrophosphate; catalyst: Phosphatidate cytidylyltransferase (CDS1, TAM41); EC 2.7.7.41
7. CDP-DG(16:1(11Z)/16:1(9Z)) + Glycerol 3-phosphate => Cytidine monophosphate + Hydrogen Ion + PGP(16:1(11Z)/16:1(9Z)); catalyst: CDP-diacylglycerol--glycerol-3-phosphate 3-phosphatidyltransferase (PGS1); EC 2.7.8.5
8. Water + PGP(16:1(11Z)/16:1(9Z)) => PG(16:1(11Z)/16:1(9Z)) + Phosphate; catalyst: Phosphatidylglycerophosphatase GEP4, mitochondrial (GEP4); EC 3.1.3.27
9. CDP-DG(16:1(11Z)/16:1(9Z)) + PG(16:1(11Z)/16:1(9Z)) => Cytidine monophosphate + CL(16:1(11Z)/16:1(9Z)/16:1(11Z)/16:1(9Z)) + Hydrogen Ion; catalyst: Cardiolipin synthase (CMP-forming) (CRD1); EC 2.7.8.41
10. CL(16:1(11Z)/16:1(9Z)/16:1(11Z)/16:1(9Z)) => CL(16:1(11Z)/16:1(9Z)/16:1(11Z)/16:1(9Z)) (the change is not specified)
11. CL(16:1(11Z)/16:1(9Z)/16:1(11Z)/16:1(9Z)) => 1-MLCL(0:0/16:0/16:0/16:0); catalyst: lipase Cldp1 (CENPK1137D_3078)
12. 1-MLCL(0:0/16:0/16:0/16:0) => 2-MLCL(16:0/16:0/16:0/0:0)
13. 2-MLCL(16:0/16:0/16:0/0:0) => 2-MLCL(16:0/16:0/16:0/0:0) (the change is not specified)
14. 2-MLCL(16:0/16:0/16:0/0:0) => CL(16:1(11Z)/16:1(9Z)/16:1(11Z)/16:1(9Z)); catalyst: transacylase Taz1p (CENPK1137D_1833)

Proteins:
Glycerol-3-phosphate O-acyltransferase 2 (GPT2, P36148); Glycerol-3-phosphate O-acyltransferase 1 (SCT1, P32784); acyl-CoA:lyso-phospholipid acyltransferase (ALE1, Q08548); Probable 1-acyl-sn-glycerol-3-phosphate acyltransferase (SLC1, P33333); Lipase 4 (TGL4, P36165); Lysophosphatidic acid:oleoyl-CoA acyltransferase 1 (LOA1, Q06508); Lipase 5 (TGL5, Q12043); CDP-diacylglycerol--glycerol-3-phosphate 3-phosphatidyltransferase (PGS1, P25578); Phosphatidate cytidylyltransferase, mitochondrial (TAM41, P53230); Phosphatidylglycerophosphatase GEP4, mitochondrial (GEP4, P38812); Protein UPS1, mitochondrial (UPS1, Q05776); Mitochondrial distribution and morphology protein 34 (MDM34, P53083); Phosphatidate cytidylyltransferase (CDS1, P38221); Mitochondrial distribution and morphology protein 35 (MDM35, O60200); Maintenance of mitochondrial morphology protein 1 (MMM1, P41800); Mitochondrial distribution and morphology protein 10 (MDM10, P18409); Mitochondrial distribution and morphology protein 12 (MDM12, Q92328); Cardiolipin synthase (CMP-forming) (CRD1, Q07560); lipase Cldp1 (CENPK1137D_3078, N1P9W4); transacylase Taz1p (CENPK1137D_1833, N1NWI7)

Metabolites:
(2E)-Hexadecenoyl-CoA; 1-MLCL(0:0/16:0/16:0/16:0); 1-palmitoylglycerol 3-phosphate; 2-MLCL(16:0/16:0/16:0/0:0); CDP-DG(16:1(11Z)/16:1(9Z)); CL(16:1(11Z)/16:1(9Z)/16:1(11Z)/16:1(9Z)); Coenzyme A; Cytidine monophosphate; Cytidine triphosphate; Glycerol 3-phosphate; Glycerone phosphate; Hydrogen Ion; NADP; NADPH; PA(16:1(11Z)/16:1(9Z)); PG(16:1(11Z)/16:1(9Z)); PGP(16:1(11Z)/16:1(9Z)); Palmityl-CoA; Phosphate; Pyrophosphate; Water

References:
PMID 24184646